One subsystem of halo_metacyc_kegg (Halo-GEM), a genome-scale metabolic model of an organism that the file does not name: 8 reactions and 7 genes.

1. 1-deoxy-D-ribulose 5-phosphate reductoisomerase;1-deoxy-D-xylulose 5-phosphate reductoisomerase, EC 1.1.1.267
   2-C-methyl-D-erythritol 4-phosphate + NADP+ <-> 1-deoxy-D-xylulose 5-phosphate + NADPH + H+  (system)
   Genes: TD01GL000529

2. 2-C-methyl-D-erythritol 4-phosphate cytidylyltransferase;4-diphosphocytidyl-2C-methyl-D-erythritol synthase, EC 2.7.7.60
   2-C-methyl-D-erythritol 4-phosphate + CTP + H+ -> 4-(cytidine 5'-diphospho)-2-C-methyl-D-erythritol + diphosphate  (system)
   Genes: TD01GL002930

3. 4-diphosphocytidyl-2-C-methyl-D-erythritol kinase;4-(cytidine 5'-diphospho)-2-C-methyl-D-erythritol kinase, EC 2.7.1.148
   4-(cytidine 5'-diphospho)-2-C-methyl-D-erythritol + ATP -> 2-phospho-4-(cytidine 5'-diphospho)-2-C-methyl-D-erythritol + ADP + H+  (system)
   Genes: TD01GL001185

4. 2C-methyl-D-erythritol 2,4-cyclodiphosphate synthase;2-C-methyl-D-erythritol 2,4-cyclodiphosphate synthase, EC 4.6.1.12
   2-phospho-4-(cytidine 5'-diphospho)-2-C-methyl-D-erythritol -> 2-C-methyl-D-erythritol-2,4-cyclodiphosphate + CMP  (system)
   Genes: TD01GL002929

5. 4-hydroxy-3-methylbut-2-en-1-yl diphosphate synthase, EC 1.17.7.1
   2-C-methyl-D-erythritol-2,4-cyclodiphosphate + H+ + 2 Reduced-ferredoxins -> (E)-4-hydroxy-3-methylbut-2-en-1-yl diphosphate + 2 Oxidized-ferredoxins + H2O  (system)
   Genes: TD01GL000657

6. dimethylallyl-diphosphate:NAD(P)+ oxidoreductase, EC 1.17.7.4
   (E)-4-hydroxy-3-methylbut-2-en-1-yl diphosphate + 2 H+ + 2 Reduced-ferredoxins -> prenyl diphosphate + 2 Oxidized-ferredoxins + H2O  (system)
   Genes: TD01GL003246

7. isopentenyl-diphosphate:NAD(P)+ oxidoreductase, EC 1.17.7.4
   (E)-4-hydroxy-3-methylbut-2-en-1-yl diphosphate + 2 H+ + 2 Reduced-ferredoxins -> isopentenyl diphosphate + 2 Oxidized-ferredoxins + H2O  (system)
   Genes: TD01GL003246

8. 1-deoxy-D-xylulose-5-phosphate synthase;1-deoxyxylulose-5-phosphate synthase;1-deoxy-D-xylulose 5-phosphate synthase, EC 2.2.1.7
   D-glyceraldehyde 3-phosphate + H+ + pyruvate -> CO2 + 1-deoxy-D-xylulose 5-phosphate  (system)
   Genes: TD01GL003632

Subsystem: methylerythritol phosphate pathway II